One subsystem of EMBL GEMs Clostridium pasteurianum BC1, a genome-scale metabolic model of Clostridium pasteurianum BC1: 83 reactions and 81 genes.
The model file names no subsystems; reactions are grouped by the subsystem or pathway that their identifiers have in BiGG, VMH, KEGG or MetaCyc, so a group may be only a fragment of its pathway.

1. S-Propane-1,2-diol facilitated transport
   (S)-Propane-1,2-diol [extracellular space] <=> (S)-Propane-1,2-diol [cytosol]

2. Lacaldehyde reductase (S-propane-1,2-diol forming), EC 1.1.1.77
   H+ + L-Lactaldehyde + NADH <=> (S)-Propane-1,2-diol + NAD+  (cytosol)
   Genes: WP_015614380.1

3. 2-dehydro-D-gluconate reductase (NADH)
   H+ + NADH + 2-Dehydro-D-gluconate => D-Gluconate + NAD+  (cytosol)
   Genes: WP_015617634.1

4. 5-dehydro-D-gluconate reductase, EC 1.1.1.69
   5-Dehydro-D-gluconate + H+ + NADPH <=> D-Gluconate + NADP+  (cytosol)
   Genes: WP_015617666.1

5. 2-dehydro-D-gluconate reductase (NADPH), EC 1.1.1.215
   H+ + NADPH + 2-Dehydro-D-gluconate => D-Gluconate + NADP+  (cytosol)
   Genes: WP_015617634.1

6. Arbutin 6-phosphate glucohydrolase, EC 3.2.1.86
   Arbutin 6-phosphate + H2O => D-Glucose 6-phosphate + Hydroquinone  (cytosol)
   Genes: WP_015616764.1

7. Phosphoglucomutase, EC 5.4.2.5
   D-Glucose 1-phosphate <=> D-Glucose 6-phosphate  (cytosol)
   Genes: WP_015616698.1

8. Acetyl-CoA:acetoacetyl-CoA transferase, EC 2.8.3.8
   Acetoacetate + Acetyl-CoA => Acetoacetyl-CoA + Acetate  (cytosol)
   Genes: WP_015615000.1 and WP_015615001.1

9. Alcohol dehydrogenase (methanol), EC 1.1.1.244
   Methanol + NAD+ <=> Formaldehyde + H+ + NADH  (cytosol)
   Genes: WP_015617050.1

10. Alcohol dehydrogenase (glycerol), EC 1.1.1.72
   D-Glyceraldehyde + H+ + NADH <=> Glycerol + NAD+  (cytosol)
   Genes: WP_015614289.1 or (WP_015614289.1 and WP_015616006.1)

11. Glycerol dehydrogenase, EC 1.1.1.6
   Glycerol + NAD+ => Dihydroxyacetone + H+ + NADH  (cytosol)
   Genes: WP_015617034.1 or WP_015617190.1 or WP_015617628.1

12. Glycerol kinase, EC 2.7.1.30
   ATP + Glycerol => ADP + Glycerol 3-phosphate + H+  (cytosol)
   Genes: WP_041710785.1

13. Glycerol-3-phosphate dehydrogenase (NADP), EC 1.1.1.94
   Glycerol 3-phosphate + NADP+ <=> Dihydroxyacetone phosphate + H+ + NADPH  (cytosol)
   Genes: WP_041710870.1

14. Tagatose-bisphosphate aldolase, EC 4.1.2.40
   D-Tagatose 1,6-biphosphate <=> Dihydroxyacetone phosphate + Glyceraldehyde 3-phosphate  (cytosol)

15. Glycerol-3-phosphatase, EC 3.1.3.21
   Glycerol 3-phosphate + H2O => Glycerol + Phosphate  (cytosol)
   Genes: WP_015615260.1 or WP_015617226.1

16. Alcohol dehydrogenase (butanol), EC 1.1.1, 1.1.1.-
   NAD+ + Butanol <=> Butanal + H+ + NADH  (cytosol)
   Genes: WP_015614289.1 or WP_015614698.1 or WP_015617050.1

17. Allantoate amidohydrolase, EC 3.5.3.9
   Allantoate + 2 H+ + 2 H2O => CO2 + 2 Ammonium + (-)-Ureidoglycolate  (cytosol)

18. Altronate hydrolase, EC 4.2.1.7
   D-Altronate => 2-Dehydro-3-deoxy-D-gluconate + H2O  (cytosol)
   Genes: WP_015614169.1

19. 2-dehydro-3-deoxygluconokinase, EC 2.7.1.45
   2-Dehydro-3-deoxy-D-gluconate + ATP => 2-Dehydro-3-deoxy-D-gluconate 6-phosphate + ADP + H+  (cytosol)
   Genes: WP_015617817.1

20. N-acetyl-D-mannosamine kinase, EC 2.7.1.60
   N-Acetyl-D-mannosamine + ATP => N-Acetyl-D-mannosamine 6-phosphate + ADP + H+  (cytosol)
   Genes: WP_041710851.1

21. N-acetylmannosamine 6-phosphate epimerase, EC 5.1.3.9
   N-Acetyl-D-mannosamine 6-phosphate <=> N-Acetyl-D-glucosamine 6-phosphate  (cytosol)

22. L-fucose isomerase, EC 5.3.1.3
   D Arabinose <=> D-Ribulose  (cytosol)
   Genes: WP_015615815.1

23. L-arabinose isomerase, EC 5.3.1.4
   L-Arabinose <=> L-Ribulose  (cytosol)

24. L-ribulokinase (L-ribulose), EC 2.7.1.16
   ATP + L-Ribulose => ADP + H+ + L-Ribulose 5-phosphate  (cytosol)

25. L-ribulose-phosphate 4-epimerase, EC 5.1.3.4
   L-Ribulose 5-phosphate <=> D-Xylulose 5-phosphate  (cytosol)
   Genes: WP_015616819.1

26. Arginine deiminase, EC 3.5.3.6
   L-Arginine + H2O => L-Citrulline + Ammonium  (cytosol)
   Genes: WP_015617231.1

27. 6-phospho-beta-glucosidase
   H2O + 6pgg c => D-Glucose 6-phosphate + D-Glucose  (cytosol)
   Genes: WP_015616764.1

28. Acetyl-CoA:butyrate-CoA transferase, EC 2.8.3.8
   Acetyl-CoA + Butyrate (n-C4:0) => Acetate + Butanoyl-CoA  (cytosol)
   Genes: WP_015615000.1 and WP_015615001.1

29. 3,5-cyclic-nucleotide phosphodiesterase
   H2O + Cyclic diguanosine monophosphate => H+ + 5-Phosphoguanylyl(3->5)guanosine  (cytosol)
   Genes: WP_015613567.1 or WP_015614510.1 or WP_015614592.1 or WP_015614597.1 or WP_015616688.1 or WP_015616993.1 or WP_015617012.1 or WP_051115603.1

30. 2,4-dihydroxyhept-2-ene-1,7-dioic acid aldolase, EC 4.1.2.52
   2,4-Dihydroxyhept-2-enedioate => Pyruvate + Succinic semialdehyde  (cytosol)

31. Beta-fructofuranosidase, EC 3.2.1.26
   H2O + Sucrose 6-phosphate => D-Fructose + D-Glucose 6-phosphate  (cytosol)
   Genes: WP_015614249.1 or WP_015614362.1 or WP_015617017.1

32. Hexokinase (D-fructose:ATP), EC 2.7.1.4
   ATP + D-Fructose => ADP + D-Fructose 6-phosphate + H+  (cytosol)
   Genes: WP_015617087.1

33. D-fructose 6-phosphate phosphatase
   D-Fructose 6-phosphate + H2O => D-Fructose + Phosphate  (cytosol)
   Genes: WP_015615260.1 or WP_015617226.1

34. Mannitol-1-phosphate 5-dehydrogenase, EC 1.1.1.17
   D-Mannitol 1-phosphate + NAD+ <=> D-Fructose 6-phosphate + H+ + NADH  (cytosol)
   Genes: WP_015614697.1

35. Mannose-6-phosphate isomerase, EC 5.3.1.8
   D-Mannose 6-phosphate <=> D-Fructose 6-phosphate  (cytosol)
   Genes: WP_015613655.1 or WP_015616184.1 or WP_015616517.1

36. Fructose-1-phosphate kinase, EC 2.7.1.56
   ATP + D-Fructose 1-phosphate => ADP + D-Fructose 1,6-bisphosphate + H+  (cytosol)
   Genes: WP_015617788.1

37. Glucosamine-6-phosphate deaminase, EC 3.5.99.6
   D-Glucosamine 6-phosphate + H2O => D-Fructose 6-phosphate + Ammonium  (cytosol)
   Genes: WP_015614026.1

38. A-galactosidase (melibiose), EC 3.2.1.22
   H2O + Melibiose => D-Galactose + D-Glucose  (cytosol)
   Genes: WP_015614062.1 or WP_015614294.1

39. Galactokinase, EC 2.7.1.6
   ATP + D-Galactose <=> ADP + Alpha-D-Galactose 1-phosphate + H+  (cytosol)
   Genes: WP_015614072.1

40. UDPglucose--hexose-1-phosphate uridylyltransferase, EC 2.7.7.12
   Alpha-D-Galactose 1-phosphate + UDPglucose <=> D-Glucose 1-phosphate + UDPgalactose  (cytosol)

41. UDPglucose 4-epimerase, EC 5.1.3.2
   UDPglucose <=> UDPgalactose  (cytosol)
   Genes: WP_015614178.1 or WP_015616191.1 or WP_015617091.1

42. Galactitol-1-phosphate dehydrogenase, EC 1.1.1.251, 1.1.1.
   Galactitol 1-phosphate + NAD+ <=> H+ + NADH + D-Tagatose 6-phosphate  (cytosol)
   Genes: WP_015616371.1

43. Phosphofructokinase, EC 2.7.1.56
   ATP + D-Tagatose 6-phosphate => ADP + H+ + D-Tagatose 1,6-biphosphate  (cytosol)
   Genes: WP_015616639.1 or WP_015617038.1

44. Glucuronate isomerase (D-glucuronate), EC 5.3.1.12
   D-Glucuronate <=> D-Fructuronate  (cytosol)
   Genes: WP_015617668.1

45. Mannonate oxidoreductase, EC 1.1.1.57
   D-Mannonate + NAD+ <=> D-Fructuronate + H+ + NADH  (cytosol)

46. Glucuronate isomerase (D-galacturonate), EC 5.3.1.12
   D-Galacturonate <=> D-Tagaturonate  (cytosol)
   Genes: WP_015617668.1

47. Tagaturonate reductase, EC 1.1.1.58
   D-Altronate + NAD+ <=> H+ + NADH + D-Tagaturonate  (cytosol)

48. Hydroxypyruvate reductase (NADH), EC 1.1.1.81
   H+ + Hydroxypyruvate + NADH => (R)-Glycerate + NAD+  (cytosol)
   Genes: WP_015617218.1 or WP_015617634.1

49. Hydroxypyruvate reductase (NADPH), EC 1.1.1.81
   H+ + Hydroxypyruvate + NADPH => (R)-Glycerate + NADP+  (cytosol)
   Genes: WP_015617634.1

50. Acetyl-CoA:hexanoate-CoA transferase, EC 2.8.3.8
   Acetyl-CoA + Hexanoate (n-C6:0) => Acetate + Hexanoyl-CoA (n-C6:0CoA)  (cytosol)
   Genes: WP_015615000.1 and WP_015615001.1

51. Ketoinositol reductase
   Myo-Inositol + NADP+ <=> H+ + NADPH + 2-Inosose  (cytosol)
   Genes: WP_015617669.1 or WP_041711602.1

52. B-galactosidase, EC 3.2.1.23
   H2O + Lactose => D-Galactose + D-Glucose  (cytosol)
   Genes: WP_041710744.1

53. Maltodextrin glucosidase (maltoheptaose), EC 3.2.1.20
   H2O + Maltoheptaose => D-Glucose + Maltohexaose  (cytosol)
   Genes: WP_015614294.1 or WP_015616945.1

54. Maltodextrin glucosidase (maltohexaose), EC 3.2.1.20
   H2O + Maltohexaose => D-Glucose + Maltopentaose  (cytosol)
   Genes: WP_015614294.1 or WP_015616945.1

55. Maltodextrin glucosidase (maltopentaose), EC 3.2.1.74
   H2O + Maltopentaose => D-Glucose + Maltotetraose  (cytosol)
   Genes: WP_015614294.1 or WP_015616945.1

56. Maltodextrin glucosidase (maltotetraose)
   H2O + Maltotetraose => D-Glucose + Maltotriose  (cytosol)
   Genes: WP_015614294.1 or WP_015616945.1 or WP_015616967.1

57. Maltodextrin glucosidase (maltotriose), EC 3.2.1.20
   H2O + Maltotriose => D-Glucose + Maltose  (cytosol)
   Genes: WP_015614294.1 or WP_015616945.1 or WP_015616967.1

58. Maltose trehalose isomerase, EC 5.4.99.16
   Trehalose <=> Maltose  (cytosol)

59. D-mannonate hydrolyase, EC 4.2.1.8
   D-Mannonate => 2-Dehydro-3-deoxy-D-gluconate + H2O  (cytosol)
   Genes: WP_015617667.1

60. 2-Oxobutanoate formate lyase, EC 2.3.1.54
   2-Oxobutanoate + CoA => Formate + Propanoyl-CoA  (cytosol)
   Genes: (WP_015613565.1 and WP_015613566.1) or (WP_015613973.1 and WP_015617036.1) or (WP_015614283.1 and WP_015617203.1)

61. Pyruvate synthase
   2-Oxobutanoate + CoA + Ferredoxin (oxidized form 4:2) <=> CO2 + H+ + Propanoyl-CoA + Ferredoxin (reduced form 4:2)  (cytosol)

62. 4-methyl-2-oxopentaoate dehydrogenase (ferredoxin)
   4-Methyl-2-oxopentanoate + CoA + Ferredoxin (oxidized form 4:2) <=> CO2 + H+ + Isovaleryl-CoA + Ferredoxin (reduced form 4:2)  (cytosol)

63. 3-methyl-2-oxobutanoate dehydrogenase (ferredoxin)
   3-Methyl-2-oxobutanoate + CoA + Ferredoxin (oxidized form 4:2) <=> CO2 + H+ + Isobutyryl-CoA + Ferredoxin (reduced form 4:2)  (cytosol)

64. 3-oxoacid CoA-transferase (Succinyl-CoA: 3-methylbutanoate)
   Succinyl-CoA + 3-Methylbutanoic acid <=> Succinate + Isovaleryl-CoA  (cytosol)
   Genes: WP_080648393.1

65. Phosphate acetyltransferase, EC 2.3.1.8
   Phosphate + Propanoyl-CoA => CoA + Propanoyl phosphate  (cytosol)
   Genes: WP_015615634.1

66. Propionate kinase, EC 2.7.2.15
   ADP + Propanoyl phosphate <=> ATP + Propionate (n-C3:0)  (cytosol)
   Genes: WP_015615635.1

67. Acetate-CoA ligase (ADP-forming), EC 6.2.1.13
   ATP + CoA + Propionate (n-C3:0) => ADP + Phosphate + Propanoyl-CoA  (cytosol)

68. Phosphoglycolate phosphatase, EC 3.1.3.18
   2-Phosphoglycolate + H2O => Glycolate + Phosphate  (cytosol)
   Genes: WP_015613805.1 or WP_015614643.1 or WP_015615534.1 or WP_015616357.1

69. Glycolate oxidase
   Glycolate + Ubiquinone-8 => Glyoxylate + Ubiquinol-8  (cytosol)
   Genes: WP_015615019.1

70. Glycolate oxidase
   Glycolate + Menaquinone 8 => Glyoxylate + Menaquinol 8  (cytosol)
   Genes: WP_015615019.1

71. Glycolate oxidase
   2-Demethylmenaquinone 8 + Glycolate => 2-Demethylmenaquinol 8 + Glyoxylate  (cytosol)
   Genes: WP_015615019.1

72. Phosphomannomutase, EC 5.4.2.8
   D-Mannose 1-phosphate <=> D-Mannose 6-phosphate  (cytosol)
   Genes: WP_015613655.1 or WP_015614228.1

73. Mannose 6-phosphate phosphatase
   H2O + D-Mannose 6-phosphate => D-Mannose + Phosphate  (cytosol)
   Genes: WP_015615260.1 or WP_015617226.1

74. Phosphopentomutase, EC 5.4.2, 5.4.2.2, 5.4.2.7
   Alpha-D-Ribose 1-phosphate <=> Alpha-D-Ribose 5-phosphate  (cytosol)
   Genes: WP_015615863.1

75. Ribose 5-phosphate phosphatase
   H2O + Alpha-D-Ribose 5-phosphate => Phosphate + D-Ribose  (cytosol)
   Genes: WP_015615260.1 or WP_015617226.1

76. Ribokinase, EC 2.7.1.15
   ATP + D-Ribose => ADP + H+ + Alpha-D-Ribose 5-phosphate  (cytosol)
   Genes: WP_015616763.1

77. Phosphopentomutase 2 (deoxyribose), EC 5.4.2.7
   2-Deoxy-D-ribose 1-phosphate <=> 2-Deoxy-D-ribose 5-phosphate  (cytosol)
   Genes: WP_015615863.1

78. Deoxyribose-phosphate aldolase, EC 4.1.2.4
   2-Deoxy-D-ribose 5-phosphate => Acetaldehyde + Glyceraldehyde 3-phosphate  (cytosol)
   Genes: WP_015616850.1

79. Aldehyde dehydrogenase (acetaldehyde, NAD), EC 1.2.1.5
   Acetaldehyde + H2O + NAD+ => Acetate + 2 H+ + NADH  (cytosol)
   Genes: WP_015617045.1

80. Sucrose hydrolyzing enzyme, EC 3.2.1.48
   H2O + Sucrose => D-Fructose + D-Glucose  (cytosol)
   Genes: WP_015614249.1 or WP_015614362.1 or WP_015616945.1 or WP_015617017.1

81. Trehalose-6-phosphate hydrolase, EC 3.2.1.93
   H2O + Alpha,alpha'-Trehalose 6-phosphate => D-Glucose 6-phosphate + D-Glucose  (cytosol)
   Genes: WP_015613875.1 or WP_015616950.1

82. Xylose isomerase, EC 5.3.1.5
   D-Xylose <=> D-Xylulose  (cytosol)

83. Xylulokinase, EC 2.7.1.17
   ATP + D-Xylulose => ADP + H+ + D-Xylulose 5-phosphate  (cytosol)
   Genes: WP_015616744.1

Genes: WP_015617634.1, WP_015617666.1, WP_015616764.1, WP_015615000.1, WP_015615001.1, WP_015617050.1, WP_015614289.1, WP_015616006.1, WP_015614698.1, WP_015617045.1, WP_015614169.1, WP_041710851.1, WP_015615815.1, WP_015617231.1, WP_015613567.1, WP_015614510.1, WP_015614592.1, WP_015614597.1, WP_015616688.1, WP_015616993.1, WP_015617012.1, WP_051115603.1, WP_015617817.1, WP_015616850.1, WP_015615260.1, WP_015617226.1, WP_015614249.1, WP_015614362.1, WP_015617017.1, WP_015617788.1, WP_041710870.1, WP_015614026.1, WP_015614072.1, WP_015614062.1, WP_015614294.1, WP_015616371.1, WP_015617034.1, WP_015617190.1, WP_015617628.1, WP_015615019.1, WP_041710785.1, WP_015617668.1, WP_015617087.1, WP_015617218.1, WP_015617669.1, WP_041711602.1, WP_041710744.1, WP_015614380.1, WP_015614697.1, WP_015613655.1, WP_015616184.1, WP_015616517.1, WP_015616945.1, WP_015616967.1, WP_015617667.1, WP_015613565.1, WP_015613566.1, WP_015613973.1, WP_015617036.1, WP_015614283.1, WP_015617203.1, WP_080648393.1, WP_015616639.1, WP_015617038.1, WP_015613805.1, WP_015614643.1, WP_015615534.1, WP_015616357.1, WP_015616698.1, WP_015614228.1, WP_015615635.1, WP_015615863.1, WP_015615634.1, WP_015616763.1, WP_015616819.1, WP_015613875.1, WP_015616950.1, WP_015614178.1, WP_015616191.1, WP_015617091.1, WP_015616744.1

Subsystem: Alternate Carbon Metabolism